Model Exported from COBRA Toolbox (emilpaulitz/PCM): 5'-Deoxyadenosine salvage
Organism: an organism or community that the file does not name
4 reactions and 1 gene.

reaction | equation | compartment | EC | gene rule | PMID
R12612: 5-deoxy-D-ribulose 1-phosphate acetaldehyde-lyase (glycerone-phosphate-forming) | 5-Deoxy-D-ribulose 1-phosphate + 0.542616 prot_Q9FN41 → 2 H+, proton + Acetaldehyde + glycerone phosphate | chloroplast | 4.1.2.62 | At5g53850 | -
R12612_REV: 5-deoxy-D-ribulose 1-phosphate acetaldehyde-lyase (glycerone-phosphate-forming) (reversible) | 2 H+, proton + Acetaldehyde + glycerone phosphate + 0.527856 prot_Q9FN41 → 5-Deoxy-D-ribulose 1-phosphate | chloroplast | 4.1.2.62 | At5g53850 | -
phosph_5dAdo_h: 5'-Deoxyadenosine phosphorylase | Orthophosphate + 2 H+, proton + 5'-Deoxyadenosine + 0.951532 prot_Q9FN41 → Adenine + 5-Deoxyribose-1-phosphate | chloroplast | - | At5g53850 | -
isom_dR1P_h: D-5-Deoxyribose 1-phosphate isomerase | 5-Deoxyribose-1-phosphate + 0.951532 prot_Q9FN41 → 5-Deoxy-D-ribulose 1-phosphate | chloroplast | - | At5g53850 | -